Benzoate degradation in Pseudoglutamicibacter albus
Subsystem of 98671.20 (emmamglass/ProbioticsAndWomensHealth), a genome-scale metabolic model of Pseudoglutamicibacter albus. It holds 14 reactions and 18 genes.
The model file names no subsystems; reactions are grouped by the subsystem or pathway that their identifiers have in BiGG, VMH, KEGG or MetaCyc, so a group may be only a fragment of its pathway.
The model names genes by KEGG entries, such as gfe:Gferi_14375. These are probably homologs, not this organism's own genes.

1. rxn03864, EC 1.1.1.-
   2-Hydroxycyclohexane-1-carboxyl-CoA + NAD -> 2-Oxocyclohexane-1-carbonyl-CoA + NADH + H+  (cytosol)
   Genes: vgo:GJW-30_1_01071

2. 2-Hydroxy-4-oxobutane-1,2,4-tricarboxylate 2,3-hydro-lyase, EC 4.2.1.83
   4-Carboxy-4-hydroxy-2-oxoadipate <-> 4-Oxalomesaconate + H2O  (cytosol)
   Genes: gfe:Gferi_14375

3. Catechol:oxygen 2,3-oxidoreductase(decyclizing), EC 1.13.11.2
   Catechol + O2 -> 2-Hydroxymuconic semialdehyde + H+  (cytosol)
   Genes: krh:KRH_22020

4. 2,3-dihydroxybenzenesulfonate 2,3-dioxygenase, EC 1.13.11.2
   3-Sulfocatechol + H2O + O2 -> 2-Hydroxymuconate + 2 H+ + Sulfite  (cytosol)
   Genes: krh:KRH_22020

5. 2-Carboxy-2,5-dihydro-5-oxofuran-2-acetate lyase (decyclizing), EC 5.5.1.2
   4-Carboxymuconolactone -> 3-Carboxy-cis,cis-muconate + H+  (cytosol)
   Genes: acry:AC20117_01640

6. (S)-5-oxo-2,5-dihydrofuran-2-acetate delta3-delat2-isomerase, EC 5.3.3.4
   (+)-Muconolactone -> 3-oxoadipate-enol-lactone  (cytosol)
   Genes: cmd:B841_10235

7. 4-Carboxymethylbut-3-en-4-olide enol-lactonohydrolase, EC 3.1.1.24
   3-oxoadipate-enol-lactone + H2O <-> 3-Oxoadipate + H+  (cytosol)
   Genes: sgs:AVL59_27675 or nae:BHE16_09925 or gcr:GcLGCM259_0337 or pus:CKA81_10515

8. Succinyl-CoA:3-oxoadipate CoA-transferase, EC 2.8.3.6
   Succinyl-CoA + 3-Oxoadipate <-> Succinate + 3-Oxoadipyl-CoA  (cytosol)
   Genes: psim:KR76_06170 or mva:Mvan_0564

9. 3-hydroxypimeloyl-CoA:NAD+ oxidoreductase, EC 1.1.1.259
   3-Hydroxypimelyl-CoA + NAD <-> 3-Ketopimelyl-CoA + NADH + H+  (cytosol)
   Genes: thap:FNC98_02075

10. dicarboxylate 3oxoacyl-coa thiolase (c7:0), EC 2.3.1.-
   3-Ketopimelyl-CoA + CoA <-> Acetyl-CoA + Glutaryl-CoA  (cytosol)
   Genes: cef:CE0673

11. 4-Carboxymuconolactone carboxy-lyase, EC 4.1.1.44
   H+ + 4-Carboxymuconolactone -> CO2 + 3-oxoadipate-enol-lactone  (cytosol)
   Genes: nae:BHE16_09925

12. (S)-3-Hydroxybutanoyl-CoA:NADP+ oxidoreductase, EC 1.1.1.157
   NADPH + H+ + Acetoacetyl-CoA <-> NADP + (S)-3-Hydroxybutyryl-CoA  (cytosol)
   Genes: mick:B1A86_00010075 or are:AL755_19715

13. 4-Hydroxybenzoate,Nadph:Oxygen Oxidoreductase (3-Hydroxylating), EC 1.14.13.2, 1.14.13.33
   4-Hydroxybenzoate + NADPH + O2 + H+ -> H2O + NADP + Protocatechuate  (cytosol)
   Genes: cig:E7741_01625

14. Protocatechuate:oxygen 3,4-oxidoreductase (decyclizing), EC 1.13.11.3
   Protocatechuate + O2 -> 3-Carboxy-cis,cis-muconate + 2 H+  (cytosol)
   Genes: nae:BHE16_09940 or cig:E7741_01635

Genes: vgo:GJW-30_1_01071, gfe:Gferi_14375, krh:KRH_22020, cef:CE0673, sgs:AVL59_27675, nae:BHE16_09925, gcr:GcLGCM259_0337, pus:CKA81_10515, acry:AC20117_01640, cmd:B841_10235, nae:BHE16_09940, cig:E7741_01635, thap:FNC98_02075, psim:KR76_06170, mva:Mvan_0564, mick:B1A86_00010075, are:AL755_19715, cig:E7741_01625